Glutathione metabolism in Clostridium sp. MD294
Subsystem of Clostridium_sp__ASF356_SEED_model (gregmedlock/bagm), a genome-scale metabolic model of Clostridium sp. MD294. It holds 4 reactions and 5 genes.
The model file names no subsystems; reactions are grouped by the subsystem or pathway that their identifiers have in BiGG, VMH, KEGG or MetaCyc, so a group may be only a fragment of its pathway.

1. L cysteinylglycine dipeptidase (rxn00650_c0), EC 3.4.11.1, 3.4.11.2, 3.4.11.23
   H2O + Cys-Gly <-> Glycine + L-Cysteine  (cytosol_0)
   Genes: fig|97138.36.peg.2385 or fig|97138.36.peg.1690

2. glutathione gamma glutamylaminopeptidase (rxn00350_c0), EC 2.3.2.2, 3.4.19.13
   H2O + GSH <-> L-Glutamate + Cys-Gly  (cytosol_0)
   Genes: fig|97138.36.peg.1855

3. Thiosulfate:thiol sulfurtransferase (rxn06060_c0), EC 2.8.1.3
   2 GSH + H2S2O3 <-> H+ + Sulfite + Oxidized glutathione + H2S  (cytosol_0)
   Genes: fig|97138.36.peg.1345 or fig|97138.36.peg.2426

4. glutathione:NADP+ oxidoreductase (rxn00086_c0), EC 1.6.4.2, 1.8.1.7
   H+ + Oxidized glutathione + NADPH -> NADP + 2 GSH  (cytosol_0)
   Genes: unknown gene

Genes: fig|97138.36.peg.2385, fig|97138.36.peg.1690, fig|97138.36.peg.1855, fig|97138.36.peg.1345, fig|97138.36.peg.2426